Carbon metabolism - Bradymonas sediminis
KEGG pathway bsed01200
Organism: Bradymonas sediminis (Prokaryotes > Bacteria > Deltaproteobacteria > Bradymonas)
Derived from the reference map by orthology, which does not show that the pathway is active here.
Only part of this genome's gene assignments is listed here.
Class: Pathway map

[Pentose phosphate pathway (Pentose phosphate cycle) (module M00004, complete in this genome)]
1. beta-D-Glucose 6-phosphate => D-Glucono-1,5-lactone 6-phosphate. beta-D-Glucose 6-phosphate + NADP+ <=> D-Glucono-1,5-lactone 6-phosphate + NADPH + H+ (R02736, EC 1.1.1.363, 1.1.1.49). Catalysed by glucose-6-phosphate 1-dehydrogenase: zwf (DN745_05315). Alternatively: beta-D-Glucose 6-phosphate + NAD+ <=> D-Glucono-1,5-lactone 6-phosphate + NADH + H+ (R10907, EC 1.1.1.363). Catalysed by glucose-6-phosphate 1-dehydrogenase: zwf.
2. D-Glucono-1,5-lactone 6-phosphate => 6-Phospho-D-gluconate. D-Glucono-1,5-lactone 6-phosphate + H2O <=> 6-Phospho-D-gluconate (R02035, EC 3.1.1.31). Catalysed by 6-phosphogluconolactonase: pgl (DN745_05320).
3. 6-Phospho-D-gluconate => D-Ribulose 5-phosphate. 6-Phospho-D-gluconate + NADP+ <=> D-Ribulose 5-phosphate + CO2 + NADPH + H+ (R01528, EC 1.1.1.44). Catalysed by 6-phosphogluconate dehydrogenase: DN745_05310. Alternatively: 6-Phospho-D-gluconate + NAD+ <=> D-Ribulose 5-phosphate + CO2 + NADH + H+ (R10221, EC 1.1.1.343). Catalysed by 6-phosphogluconate dehydrogenase: DN745_05310.
4. D-Ribulose 5-phosphate <=> D-Xylulose 5-phosphate (R01529, EC 5.1.3.1). Catalysed by ribulose-phosphate 3-epimerase: rpe (DN745_07960).
5. From the product of step 3: D-Ribulose 5-phosphate <=> D-Ribose 5-phosphate. D-Ribose 5-phosphate <=> D-Ribulose 5-phosphate (R01056, EC 5.3.1.6). Catalysed by ribose 5-phosphate isomerase B: DN745_05305, rpiB (DN745_07000).
6. D-Ribose 5-phosphate + D-Xylulose 5-phosphate <=> Sedoheptulose 7-phosphate + D-Glyceraldehyde 3-phosphate. Sedoheptulose 7-phosphate + D-Glyceraldehyde 3-phosphate <=> D-Ribose 5-phosphate + D-Xylulose 5-phosphate (R01641, EC 2.2.1.1). Catalysed by transketolase: tkt (DN745_01755).
7. Sedoheptulose 7-phosphate + D-Glyceraldehyde 3-phosphate <=> D-Erythrose 4-phosphate + D-Fructose 6-phosphate (R08575, EC 2.2.1.2). Catalysed by transaldolase: fsa (DN745_06780).
8. D-Erythrose 4-phosphate + D-Xylulose 5-phosphate <=> D-Fructose 6-phosphate + D-Glyceraldehyde 3-phosphate. D-Fructose 6-phosphate + D-Glyceraldehyde 3-phosphate <=> D-Erythrose 4-phosphate + D-Xylulose 5-phosphate (R01067, EC 2.2.1.1). Catalysed by transketolase: tkt.
9. D-Fructose 6-phosphate <=> alpha-D-Glucose 6-phosphate. alpha-D-Glucose 6-phosphate <=> D-Fructose 6-phosphate (R13199, EC 5.3.1.9). Catalysed by glucose-6-phosphate isomerase: DN745_08305.
10. alpha-D-Glucose 6-phosphate <=> beta-D-Glucose 6-phosphate (R02739, EC 5.3.1.9). Catalysed by glucose-6-phosphate isomerase: DN745_08305.

[Glycolysis (Embden-Meyerhof pathway), glucose => pyruvate (module M00001, complete in this genome)]
1. alpha-D-Glucose => alpha-D-Glucose 6-phosphate. ATP + alpha-D-Glucose <=> ADP + alpha-D-Glucose 6-phosphate (R01786, EC 2.7.1.2). Catalysed by glucokinase: DN745_18045.
2. alpha-D-Glucose 6-phosphate <=> D-Fructose 6-phosphate. Reaction R13199 (DN745_08305), as in step 9 of module M00004.
3. D-Fructose 6-phosphate => D-Fructose 1,6-bisphosphate. ATP + D-Fructose 6-phosphate <=> ADP + D-Fructose 1,6-bisphosphate (R00756, EC 2.7.1.11). Catalysed by ATP-dependent phosphofructokinase / diphosphate-dependent phosphofructokinase: DN745_01600, DN745_14400.
4. D-Fructose 1,6-bisphosphate <=> Glycerone phosphate + D-Glyceraldehyde 3-phosphate (R01068, EC 4.1.2.13). Catalysed by fructose-bisphosphate aldolase, class I: DN745_09740.
5. Glycerone phosphate <=> D-Glyceraldehyde 3-phosphate. D-Glyceraldehyde 3-phosphate <=> Glycerone phosphate (R01015, EC 5.3.1.1). Catalysed by triosephosphate isomerase (TIM): DN745_18795.
6. D-Glyceraldehyde 3-phosphate <=> 3-Phospho-D-glyceroyl phosphate. D-Glyceraldehyde 3-phosphate + Orthophosphate + NAD+ <=> 3-Phospho-D-glyceroyl phosphate + NADH + H+ (R01061, EC 1.2.1.12). Catalysed by glyceraldehyde 3-phosphate dehydrogenase (phosphorylating): gap (DN745_18785).
7. 3-Phospho-D-glyceroyl phosphate <=> 3-Phospho-D-glycerate. ATP + 3-Phospho-D-glycerate <=> ADP + 3-Phospho-D-glyceroyl phosphate (R01512, EC 2.7.2.3). Catalysed by phosphoglycerate kinase: pgk (DN745_18790).
8. 3-Phospho-D-glycerate <=> 2-Phospho-D-glycerate. 2-Phospho-D-glycerate <=> 3-Phospho-D-glycerate (R01518, EC 5.4.2.12). Catalysed by 2,3-bisphosphoglycerate-independent phosphoglycerate mutase: DN745_05250.
9. 2-Phospho-D-glycerate <=> Phosphoenolpyruvate. 2-Phospho-D-glycerate <=> Phosphoenolpyruvate + H2O (R00658, EC 4.2.1.11). Catalysed by enolase 1/2/3: eno (DN745_05585).
10. Phosphoenolpyruvate => Pyruvate. ATP + Pyruvate <=> ADP + Phosphoenolpyruvate (R00200, EC 2.7.1.40). Catalysed by pyruvate kinase: pyk (DN745_08295).

[Citrate cycle (TCA cycle, Krebs cycle) (module M00009, complete in this genome)]
1. Acetyl-CoA + Oxaloacetate <=> Citrate. Citrate + CoA <=> Acetyl-CoA + H2O + Oxaloacetate (R00351, EC 2.3.3.1). Catalysed by citrate synthase: DN745_06925.
2. Citrate => Isocitrate. Citrate <=> cis-Aconitate + H2O (R01325, EC 4.2.1.3). Catalysed by aconitate hydratase: DN745_13540, acnA (DN745_15595). Then: Isocitrate <=> cis-Aconitate + H2O (R01900, EC 4.2.1.3). Catalysed by aconitate hydratase: DN745_13540, acnA. Alternatively: Citrate <=> Isocitrate (R01324, EC 4.2.1.3). Catalysed by aconitate hydratase: DN745_13540, acnA.
3. Isocitrate => 2-Oxoglutarate. Isocitrate + NADP+ <=> Oxalosuccinate + NADPH + H+ (R01899, EC 1.1.1.42). Catalysed by isocitrate dehydrogenase: DN745_12525. Then: Oxalosuccinate <=> 2-Oxoglutarate + CO2 (R00268, EC 1.1.1.42). Catalysed by isocitrate dehydrogenase: DN745_12525. Alternatively: Isocitrate + NADP+ <=> 2-Oxoglutarate + CO2 + NADPH + H+ (R00267, EC 1.1.1.42). Catalysed by isocitrate dehydrogenase: DN745_12525.
4. 2-Oxoglutarate + Enzyme N6-(lipoyl)lysine => [Dihydrolipoyllysine-residue succinyltransferase] S-succinyldihydrolipoyllysine. 2-Oxoglutarate + Thiamin diphosphate <=> 3-Carboxy-1-hydroxypropyl-ThPP + CO2 (R00621, EC 1.2.4.2). Catalysed by 2-oxoglutarate dehydrogenase E1 component: DN745_11270. Then: 3-Carboxy-1-hydroxypropyl-ThPP + Enzyme N6-(lipoyl)lysine <=> [Dihydrolipoyllysine-residue succinyltransferase] S-succinyldihydrolipoyllysine + Thiamin diphosphate (R03316, EC 1.2.4.2). Catalysed by 2-oxoglutarate dehydrogenase E1 component: DN745_11270. Alternatively: 2-Oxoglutarate + Enzyme N6-(lipoyl)lysine <=> [Dihydrolipoyllysine-residue succinyltransferase] S-succinyldihydrolipoyllysine + CO2 (R01700, EC 1.2.4.2). Catalysed by 2-oxoglutarate dehydrogenase E1 component: DN745_11270.
5. [Dihydrolipoyllysine-residue succinyltransferase] S-succinyldihydrolipoyllysine => Succinyl-CoA + Enzyme N6-(dihydrolipoyl)lysine. Succinyl-CoA + Enzyme N6-(dihydrolipoyl)lysine <=> CoA + [Dihydrolipoyllysine-residue succinyltransferase] S-succinyldihydrolipoyllysine (R02570, EC 2.3.1.61). Catalysed by 2-oxoglutarate dehydrogenase E2 component (dihydrolipoamide succinyltransferase): DN745_14800.
6. Enzyme N6-(dihydrolipoyl)lysine => Enzyme N6-(lipoyl)lysine. Enzyme N6-(dihydrolipoyl)lysine + NAD+ <=> Enzyme N6-(lipoyl)lysine + NADH + H+ (R07618, EC 1.8.1.4). Catalysed by dihydrolipoyl dehydrogenase: DN745_02610, lpdA (DN745_14805), lpdA (DN745_16365).
7. Succinyl-CoA <=> Succinate. ATP + Succinate + CoA <=> ADP + Orthophosphate + Succinyl-CoA (R00405, EC 6.2.1.5). Catalysed by succinyl-CoA synthetase alpha subunit: DN745_07390; succinyl-CoA synthetase beta subunit: DN745_07385.
8. Succinate <=> Fumarate. Quinone + Succinate <=> Hydroquinone + Fumarate (R02164, EC 1.3.5.1). Catalysed by succinate dehydrogenase flavoprotein subunit: DN745_13905; succinate dehydrogenase iron-sulfur subunit: DN745_13900; succinate dehydrogenase cytochrome b subunit: DN745_13910.
9. Fumarate <=> (S)-Malate. (S)-Malate <=> Fumarate + H2O (R01082, EC 4.2.1.2). Catalysed by fumarate hydratase, class II: fumC (DN745_12095).
10. (S)-Malate <=> Oxaloacetate. (S)-Malate + NAD+ <=> Oxaloacetate + NADH + H+ (R00342, EC 1.1.1.37). Catalysed by malate dehydrogenase: DN745_00380.

[Glyoxylate cycle (module M00012, complete in this genome)]
1. Acetyl-CoA + Oxaloacetate <=> Citrate. Reaction R00351 (DN745_06925), as in step 1 of module M00009.
2. Citrate => cis-Aconitate. Reaction R01325 (DN745_13540, acnA), as in step 2 of module M00009.
3. cis-Aconitate => Isocitrate. Reaction R01900 (DN745_13540, acnA), as in step 2 of module M00009.
4. Isocitrate => Glyoxylate. Isocitrate <=> Succinate + Glyoxylate (R00479, EC 4.1.3.1). Catalysed by isocitrate/methylisocitrate lyase: DN745_18290.
5. Acetyl-CoA + Glyoxylate <=> (S)-Malate. (S)-Malate + CoA <=> Acetyl-CoA + H2O + Glyoxylate (R00472, EC 2.3.3.9). Catalysed by malate synthase: DN745_02135, DN745_18295.
6. (S)-Malate <=> Oxaloacetate. Reaction R00342 (DN745_00380), as in step 10 of module M00009.

[Glycine cleavage system (module M00621, complete in this genome)]
1. Glycine + Lipoylprotein <=> [Protein]-S8-aminomethyldihydrolipoyllysine + CO2 (R03425, EC 1.4.4.2). Catalysed by glycine cleavage system P protein (glycine dehydrogenase) subunit 1: DN745_08315; glycine cleavage system P protein (glycine dehydrogenase) subunit 2: DN745_08455.
2. [Protein]-S8-aminomethyldihydrolipoyllysine + Tetrahydrofolate <=> Dihydrolipoylprotein + 5,10-Methylenetetrahydrofolate + Ammonia (R04125, EC 2.1.2.10). Catalysed by glycine cleavage system T protein (aminomethyltransferase): gcvT (DN745_08325).
3. Dihydrolipoylprotein => Lipoylprotein. Dihydrolipoylprotein + NAD+ <=> Lipoylprotein + NADH + H+ (R03815, EC 1.8.1.4). Catalysed by dihydrolipoyl dehydrogenase: DN745_02610, lpdA.
4. From the substrate of step 2: Glycine + Tetrahydrofolate => Ammonia + 5,10-Methylenetetrahydrofolate. Glycine + Tetrahydrofolate + NAD+ <=> 5,10-Methylenetetrahydrofolate + Ammonia + CO2 + NADH + H+ (R01221, EC 1.4.1.27). Catalysed by glycine cleavage system P protein (glycine dehydrogenase) subunit 1: DN745_08315; glycine cleavage system P protein (glycine dehydrogenase) subunit 2: DN745_08455; dihydrolipoyl dehydrogenase: DN745_02610, lpdA; glycine cleavage system T protein (aminomethyltransferase): gcvT; glycine cleavage system H protein: gcvH (DN745_08320).

[Cysteine biosynthesis, serine => cysteine (module M00021, complete in this genome)]
1. L-Serine => O-Acetyl-L-serine. L-Serine + Acetyl-CoA <=> O-Acetyl-L-serine + CoA (R00586, EC 2.3.1.30). Catalysed by serine O-acetyltransferase: cysE (DN745_03940).
2. O-Acetyl-L-serine + Hydrogen sulfide => L-Cysteine. O-Acetyl-L-serine + Hydrogen sulfide <=> L-Cysteine + Acetate (R00897, EC 2.5.1.47). Catalysed by cysteine synthase: cysK (DN745_03935), DN745_06240, DN745_17575.

[Phosphate acetyltransferase-acetate kinase pathway, acetyl-CoA => acetate (module M00579, complete in this genome)]
1. Acetyl-CoA <=> Acetyl phosphate. Acetyl-CoA + Orthophosphate <=> CoA + Acetyl phosphate (R00230, EC 2.3.1.8). Catalysed by phosphate acetyltransferase: DN745_02145.
2. Acetyl phosphate <=> Acetate. ATP + Acetate <=> ADP + Acetyl phosphate (R00315, EC 2.7.2.1). Catalysed by acetate kinase: DN745_16865.

[Formaldehyde assimilation, serine pathway (module M00346, partly present)]
1. Glycine => L-Serine. 5,10-Methylenetetrahydrofolate + Glycine + H2O <=> Tetrahydrofolate + L-Serine (R00945, EC 2.1.2.1). Catalysed by glycine hydroxymethyltransferase: glyA (DN745_18410).
2. L-Serine => Hydroxypyruvate. L-Serine + Glyoxylate <=> Hydroxypyruvate + Glycine (R00588, EC 2.6.1.45). Catalysed by alanine-glyoxylate transaminase / serine-glyoxylate transaminase / serine-pyruvate transaminase: DN745_05970.
3. Hydroxypyruvate => D-Glycerate. Reaction R01388.
4. D-Glycerate => 2-Phospho-D-glycerate. Reaction R08572.
5. 2-Phospho-D-glycerate <=> Phosphoenolpyruvate. Reaction R00658 (eno), as in step 9 of module M00001.
6. Phosphoenolpyruvate => Oxaloacetate. Orthophosphate + Oxaloacetate <=> H2O + Phosphoenolpyruvate + CO2 (R00345, EC 4.1.1.31). Catalysed by phosphoenolpyruvate carboxylase: DN745_14030.
7. Oxaloacetate <=> (S)-Malate. Reaction R00342 (DN745_00380), as in step 10 of module M00009.
8. (S)-Malate => L-Malyl-CoA. Reaction R01256.
9. L-Malyl-CoA <=> Glyoxylate. Reaction R00473.
10. Glyoxylate => Glycine. Reaction R00588 (DN745_05970), as in step 2 of module M00346.

[Propanoyl-CoA metabolism, propanoyl-CoA => succinyl-CoA (module M00741, partly present)]
1. Propanoyl-CoA => (S)-Methylmalonyl-CoA. ATP + Propanoyl-CoA + HCO3- <=> ADP + Orthophosphate + (S)-Methylmalonyl-CoA (R01859, EC 6.4.1.3). Catalysed by propionyl-CoA carboxylase beta subunit: DN745_06930; acetyl-CoA/propionyl-CoA carboxylase carboxyl transferase subunit: DN745_09200.
2. (S)-Methylmalonyl-CoA => (R)-Methylmalonyl-CoA. (R)-Methylmalonyl-CoA <=> (S)-Methylmalonyl-CoA (R02765, EC 5.1.99.1). Catalysed by methylmalonyl-CoA/ethylmalonyl-CoA epimerase: mce (DN745_12850).
3. (R)-Methylmalonyl-CoA <=> Succinyl-CoA (R00833, EC 5.4.99.2). Catalysed by methylmalonyl-CoA mutase, N-terminal domain: DN745_00275; methylmalonyl-CoA mutase, C-terminal domain: DN745_03745.

[Further reactions]
* Acetyl-CoA => Malonyl-CoA. ATP + Acetyl-CoA + HCO3- <=> ADP + Orthophosphate + Malonyl-CoA (R00742, EC 6.4.1.2). Catalysed by acetyl-CoA carboxylase, biotin carboxylase subunit: accC (DN745_00285); acetyl-CoA/propionyl-CoA carboxylase carboxyl transferase subunit: DN745_09200.
* 3-Hydroxypropionyl-CoA => Propenoyl-CoA. 3-Hydroxypropionyl-CoA <=> Propenoyl-CoA + H2O (R03045, EC 4.2.1.17). Catalysed by 3-hydroxyacyl-CoA dehydrogenase / enoyl-CoA hydratase / 3-hydroxybutyryl-CoA epimerase: fadJ (DN745_00535).
* Crotonoyl-CoA <=> (S)-3-Hydroxybutanoyl-CoA. (S)-3-Hydroxybutanoyl-CoA <=> Crotonoyl-CoA + H2O (R03026, EC 4.2.1.150, 4.2.1.17). Catalysed by short-chain-enoyl-CoA hydratase: DN745_03755; 3-hydroxyacyl-CoA dehydrogenase / enoyl-CoA hydratase / 3-hydroxybutyryl-CoA epimerase: fadJ.
* (S)-3-Hydroxybutanoyl-CoA <=> Acetoacetyl-CoA. (S)-3-Hydroxybutanoyl-CoA + NAD+ <=> Acetoacetyl-CoA + NADH + H+ (R01975, EC 1.1.1.35). Catalysed by 3-hydroxyacyl-CoA dehydrogenase / enoyl-CoA hydratase / 3-hydroxybutyryl-CoA epimerase: fadJ; 3-hydroxyacyl-CoA dehydrogenase: DN745_13875.
* Acetoacetyl-CoA <=> Acetyl-CoA. 2 Acetyl-CoA <=> CoA + Acetoacetyl-CoA (R00238, EC 2.3.1.9). Catalysed by acetyl-CoA C-acetyltransferase: DN745_11560.
* (2S)-Ethylmalonyl-CoA <=> (2R)-Ethylmalonyl-CoA (R09979, EC 5.1.99.1). Catalysed by methylmalonyl-CoA/ethylmalonyl-CoA epimerase: mce.
* D-Erythrose 4-phosphate + Glycerone phosphate => Sedoheptulose 1,7-bisphosphate. Sedoheptulose 1,7-bisphosphate <=> Glycerone phosphate + D-Erythrose 4-phosphate (R01829, EC 4.1.2.13). Catalysed by fructose-bisphosphate aldolase, class I: DN745_09740.
* Hydrogen peroxide => Oxygen. 2 Hydrogen peroxide <=> Oxygen + 2 H2O (R00009, EC 1.11.1.6). Catalysed by catalase: DN745_03575.
* Glyoxylate + L-Glutamate => 2-Oxoglutarate + Glycine. Glycine + 2-Oxoglutarate <=> Glyoxylate + L-Glutamate (R00372, EC 2.6.1.44). Catalysed by alanine-glyoxylate transaminase / serine-glyoxylate transaminase / serine-pyruvate transaminase: DN745_05970.
* Glyoxylate => Glycine. L-Alanine + Glyoxylate <=> Pyruvate + Glycine (R00369, EC 2.6.1.44). Catalysed by alanine-glyoxylate transaminase / serine-glyoxylate transaminase / serine-pyruvate transaminase: DN745_05970.
* (S)-Malate <=> Pyruvate. (S)-Malate + NAD+ <=> Pyruvate + CO2 + NADH + H+ (R00214, EC 1.1.1.38). Catalysed by malate dehydrogenase (oxaloacetate-decarboxylating): DN745_17580.
* Acetate => Acetyl-CoA. ATP + Acetate + CoA <=> AMP + Diphosphate + Acetyl-CoA (R00235, EC 6.2.1.1). Catalysed by acetyl-CoA synthetase: acs (DN745_18585).
* 10-Formyltetrahydrofolate => 5,10-Methenyltetrahydrofolate. 5,10-Methenyltetrahydrofolate + H2O <=> 10-Formyltetrahydrofolate + H+ (R01655, EC 3.5.4.9). Catalysed by methylenetetrahydrofolate dehydrogenase (NADP+) / methenyltetrahydrofolate cyclohydrolase: DN745_08330.
* 5,10-Methenyltetrahydrofolate => 5,10-Methylenetetrahydrofolate. 5,10-Methylenetetrahydrofolate + NADP+ <=> 5,10-Methenyltetrahydrofolate + NADPH (R01220, EC 1.5.1.5). Catalysed by methylenetetrahydrofolate dehydrogenase (NADP+) / methenyltetrahydrofolate cyclohydrolase: DN745_08330.
* Propanoyl-CoA => Propenoyl-CoA. Propanoyl-CoA + Oxygen <=> Propenoyl-CoA + Hydrogen peroxide (R12356, EC 1.3.3.6). Catalysed by acyl-CoA oxidase: DN745_08645.
* Oxaloacetate => Phosphoenolpyruvate. ATP + Oxaloacetate <=> ADP + Phosphoenolpyruvate + CO2 (R00341, EC 4.1.1.49). Catalysed by phosphoenolpyruvate carboxykinase (ATP): pckA (DN745_00175).
* 3-Phospho-D-glycerate => 3-Phosphonooxypyruvate. 3-Phospho-D-glycerate + NAD+ <=> 3-Phosphonooxypyruvate + NADH + H+ (R01513, EC 1.1.1.95). Catalysed by D-3-phosphoglycerate dehydrogenase / 2-oxoglutarate reductase: DN745_00270.
* D-Ribose 5-phosphate <=> 5-Phospho-alpha-D-ribose 1-diphosphate. ATP + D-Ribose 5-phosphate <=> AMP + 5-Phospho-alpha-D-ribose 1-diphosphate (R01049, EC 2.7.6.1). Catalysed by ribose-phosphate pyrophosphokinase: DN745_07200.
* 2-Oxoglutarate <=> L-Glutamate. L-Glutamate + NADP+ + H2O <=> 2-Oxoglutarate + Ammonia + NADPH + H+ (R00248, EC 1.4.1.3). Catalysed by glutamate dehydrogenase (NAD(P)+): DN745_02685, DN745_13215, DN745_14745.
* (Z)-But-2-ene-1,2,3-tricarboxylate <=> (2S,3R)-3-Hydroxybutane-1,2,3-tricarboxylate. (2S,3R)-3-Hydroxybutane-1,2,3-tricarboxylate <=> (Z)-But-2-ene-1,2,3-tricarboxylate + H2O (R04425, EC 4.2.1.99). Catalysed by aconitate hydratase A / 2-methylisocitrate dehydratase: acnA.
* Pyruvate => Acetyl-CoA. Pyruvate + CoA + NAD+ <=> Acetyl-CoA + CO2 + NADH + H+ (R00209, EC 1.2.1.104). Catalysed by pyruvate dehydrogenase E1 component subunit alpha: pdhA (DN745_14460); pyruvate dehydrogenase E1 component subunit beta: DN745_14455; dihydrolipoyl dehydrogenase: DN745_02610, lpdA; pyruvate dehydrogenase E2 component (dihydrolipoyllysine-residue acetyltransferase): DN745_01875, DN745_14450.
* Butanoyl-CoA => Crotonoyl-CoA. Butanoyl-CoA + FAD <=> FADH2 + Crotonoyl-CoA (R01175, EC 1.3.3.6). Catalysed by acyl-CoA oxidase: DN745_08645.
* (S)-3-Hydroxybutanoyl-CoA <=> Acetoacetyl-CoA. (S)-3-Hydroxybutanoyl-CoA + NADP+ <=> Acetoacetyl-CoA + NADPH + H+ (R01976, EC 1.1.1.157). Catalysed by 3-hydroxybutyryl-CoA dehydrogenase: DN745_03760.
* 2-Oxoglutarate => Succinyl-CoA. 2-Oxoglutarate + CoA + NAD+ <=> Succinyl-CoA + CO2 + NADH + H+ (R08549, EC 1.2.1.105). Catalysed by 2-oxoglutarate dehydrogenase E1 component: DN745_11270; dihydrolipoyl dehydrogenase: DN745_02610, lpdA; 2-oxoglutarate dehydrogenase E2 component (dihydrolipoamide succinyltransferase): DN745_14800.
* alpha-D-Glucose 6-phosphate <=> beta-D-Fructose 6-phosphate (R02740, EC 5.3.1.9). Catalysed by glucose-6-phosphate isomerase: DN745_08305.
* L-Serine => Ammonia + Pyruvate. L-Serine <=> Pyruvate + Ammonia (R00220, EC 4.3.1.19). Catalysed by threonine dehydratase: DN745_11685.
* Formaldehyde => Formate. S-Formylglutathione + H2O <=> Formate + Glutathione (R00527, EC 3.1.2.12). Catalysed by S-formylglutathione hydrolase: fghA (DN745_17705).
* Formaldehyde => Formate. S-(Hydroxymethyl)glutathione + NAD+ <=> S-Formylglutathione + NADH + H+ (R06983, EC 1.1.1.284). Catalysed by S-(hydroxymethyl)glutathione dehydrogenase / alcohol dehydrogenase: DN745_00225.

[Modules complete in this genome]
* Cysteine biosynthesis, serine => cysteine (M00021)
* Citrate cycle, first carbon oxidation, oxaloacetate => 2-oxoglutarate (M00010)
* Citrate cycle, second carbon oxidation, 2-oxoglutarate => oxaloacetate (M00011)
* Glyoxylate cycle (M00012)
* Glycolysis, core module involving three-carbon compounds (M00002)
* Pentose phosphate pathway (Pentose phosphate cycle) (M00004)
* PRPP biosynthesis, ribose-5P => PRPP (M00005)
* Pentose phosphate pathway, oxidative phase, glucose-6P => ribulose-5P (M00006)
* Glycolysis (Embden-Meyerhof pathway), glucose => pyruvate (M00001)
* Pentose phosphate pathway, non-oxidative phase, fructose-6P => ribose-5P (M00007)
* Citrate cycle (TCA cycle, Krebs cycle) (M00009)
* Glycine cleavage system (M00621)
* Phosphate acetyltransferase-acetate kinase pathway, acetyl-CoA => acetate (M00579)
* CAM (Crassulacean acid metabolism), dark (M00168)
* Pyruvate oxidation, pyruvate => acetyl-CoA (M00307)
